# Cardiolipin Biosynthesis CL(i-14:0/i-16:0/i-18:0/21:0) (SMP0447930)

Organism: Homo sapiens
Category: Metabolite Pathway / Metabolic

## Summary
Cardiolipin (CL) is an important component of the inner mitochondrial membrane where it constitutes about 20% of the total lipid composition. It is essential for the optimal function of numerous enzymes that are involved in mitochondrial energy metabolism (Wikipedia). Cardiolipin biosynthesis occurs mainly in the mitochondria, but there also exists an alternative synthesis route for CDP-diacylglycerol that takes place in the endoplasmic reticulum. This second route may supplement this pathway. All membrane-localized enzymes are coloured dark green in the image. First, dihydroxyacetone phosphate (or glycerone phosphate) from glycolysis is used by the cytosolic enzyme glycerol-3-phosphate dehydrogenase [NAD(+)] to synthesize sn-glycerol 3-phosphate. Second, the mitochondrial outer membrane enzyme glycerol-3-phosphate acyltransferase esterifies an acyl-group to the sn-1 position of sn-glycerol 3-phosphate to form 1-acyl-sn-glycerol 3-phosphate (lysophosphatidic acid or LPA). Third, the enzyme 1-acyl-sn-glycerol-3-phosphate acyltransferase converts LPA into phosphatidic acid (PA or 1,2-diacyl-sn-glycerol 3-phosphate) by esterifying an acyl-group to the sn-2 position of the glycerol backbone. PA is then transferred to the inner mitochondrial membrane to continue cardiolipin synthesis. Fourth, magnesium-dependent phosphatidate cytidylyltransferase catalyzes the conversion of PA into CDP-diacylglycerol. Fifth, CDP-diacylglycerol--glycerol-3-phosphate 3-phosphatidyltransferase synthesizes phosphatidylglycerophosphate (PGP). Sixth, phosphatidylglycerophosphatase and protein-tyrosine phosphatase dephosphorylates PGP to form phosphatidylglycerol (PG). Last, cardiolipin synthase catalyzes the synthesis of cardiolipin by transferring a phosphatidyl group from a second CDP-diacylglycerol to PG. It requires a divalent metal cation cofactor.

## References
PMID 16678169, PMID 21173190, PMID 22409430, PMID 18238778, PMID 24549054, PMID 7772607, PMID 14702039, PMID 17974005